Fatty acid metabolism - Vibrio anguillarum NB10
KEGG pathway vau01212
Organism: Vibrio anguillarum NB10 (Prokaryotes > Bacteria > other Gammaproteobacteria > Vibrio)
Projected from a reference pathway through KEGG orthologs, so not all of it need apply to this organism.
Class: Pathway map

[Fatty acid biosynthesis, elongation (module M00083, complete in this genome)]
1) Acetyl-[acyl-carrier protein] + Malonyl-[acyl-carrier protein] => Acetoacetyl-[acp]. Acetyl-[acyl-carrier protein] + Malonyl-[acyl-carrier protein] <=> Acetoacetyl-[acp] + CO2 + Acyl-carrier protein (R04355, EC 2.3.1.179, 2.3.1.41). Catalysed by 3-oxoacyl-[acyl-carrier-protein] synthase I: VANGNB10_cI1765, fabB (VANGNB10_cI1917c); 3-oxoacyl-[acyl-carrier-protein] synthase II: fabF-1a (VANGNB10_cI1768), fabF-1b (VANGNB10_cI1832c).
2) Acetoacetyl-[acp] => (3R)-3-Hydroxybutanoyl-[acyl-carrier protein]. (3R)-3-Hydroxybutanoyl-[acyl-carrier protein] + NADP+ <=> Acetoacetyl-[acp] + NADPH + H+ (R04533, EC 1.1.1.100). Catalysed by 3-oxoacyl-[acyl-carrier protein] reductase: fabG-1a (VANGNB10_cI1767), fabG-1b (VANGNB10_cI1834c).
3) (3R)-3-Hydroxybutanoyl-[acyl-carrier protein] => But-2-enoyl-[acyl-carrier protein]. (3R)-3-Hydroxybutanoyl-[acyl-carrier protein] <=> But-2-enoyl-[acyl-carrier protein] + H2O (R04428, EC 4.2.1.59). Catalysed by 3-hydroxyacyl-[acyl-carrier protein] dehydratase / trans-2-decenoyl-[acyl-carrier protein] isomerase: fabA (VANGNB10_cI1267c); 3-hydroxyacyl-[acyl-carrier-protein] dehydratase: fabZ (VANGNB10_cI2036c).
4) But-2-enoyl-[acyl-carrier protein] => Butyryl-[acp]. Butyryl-[acp] + NAD+ <=> But-2-enoyl-[acyl-carrier protein] + NADH + H+ (R04429, EC 1.3.1.9). Catalysed by enoyl-[acyl-carrier protein] reductase / trans-2-enoyl-CoA reductase (NAD+): VANGNB10_cI1573c, VANGNB10_cII0744.
5) Butyryl-[acp] + Malonyl-[acyl-carrier protein] => 3-Oxohexanoyl-[acp]. Butyryl-[acp] + Malonyl-[acyl-carrier protein] <=> 3-Oxohexanoyl-[acp] + CO2 + Acyl-carrier protein (R04952, EC 2.3.1.179, 2.3.1.41). Catalysed by 3-oxoacyl-[acyl-carrier-protein] synthase I: VANGNB10_cI1765, fabB; 3-oxoacyl-[acyl-carrier-protein] synthase II: fabF-1a, fabF-1b.
6) 3-Oxohexanoyl-[acp] => (3R)-3-Hydroxyhexanoyl-[acyl-carrier protein]. (3R)-3-Hydroxyhexanoyl-[acyl-carrier protein] + NADP+ <=> 3-Oxohexanoyl-[acp] + NADPH + H+ (R04953, EC 1.1.1.100). Catalysed by 3-oxoacyl-[acyl-carrier protein] reductase: fabG-1a, fabG-1b.
7) (3R)-3-Hydroxyhexanoyl-[acyl-carrier protein] => trans-Hex-2-enoyl-[acp]. (3R)-3-Hydroxyhexanoyl-[acyl-carrier protein] <=> trans-Hex-2-enoyl-[acp] + H2O (R04954, EC 4.2.1.59). Catalysed by 3-hydroxyacyl-[acyl-carrier protein] dehydratase / trans-2-decenoyl-[acyl-carrier protein] isomerase: fabA; 3-hydroxyacyl-[acyl-carrier-protein] dehydratase: fabZ.
8) trans-Hex-2-enoyl-[acp] => Hexanoyl-[acp]. Hexanoyl-[acp] + NAD+ <=> trans-Hex-2-enoyl-[acp] + NADH + H+ (R04955, EC 1.3.1.9). Catalysed by enoyl-[acyl-carrier protein] reductase / trans-2-enoyl-CoA reductase (NAD+): VANGNB10_cI1573c, VANGNB10_cII0744.
9) Hexanoyl-[acp] + Malonyl-[acyl-carrier protein] => 3-Oxooctanoyl-[acp]. Hexanoyl-[acp] + Malonyl-[acyl-carrier protein] <=> 3-Oxooctanoyl-[acp] + CO2 + Acyl-carrier protein (R04957, EC 2.3.1.179, 2.3.1.41). Catalysed by 3-oxoacyl-[acyl-carrier-protein] synthase I: VANGNB10_cI1765, fabB; 3-oxoacyl-[acyl-carrier-protein] synthase II: fabF-1a, fabF-1b.
10) 3-Oxooctanoyl-[acp] => (3R)-3-Hydroxyoctanoyl-[acyl-carrier protein]. (3R)-3-Hydroxyoctanoyl-[acyl-carrier protein] + NADP+ <=> 3-Oxooctanoyl-[acp] + NADPH + H+ (R04536, EC 1.1.1.100). Catalysed by 3-oxoacyl-[acyl-carrier protein] reductase: fabG-1a, fabG-1b.
11) (3R)-3-Hydroxyoctanoyl-[acyl-carrier protein] => trans-Oct-2-enoyl-[acp]. (3R)-3-Hydroxyoctanoyl-[acyl-carrier protein] <=> trans-Oct-2-enoyl-[acp] + H2O (R04537, EC 4.2.1.59). Catalysed by 3-hydroxyacyl-[acyl-carrier protein] dehydratase / trans-2-decenoyl-[acyl-carrier protein] isomerase: fabA; 3-hydroxyacyl-[acyl-carrier-protein] dehydratase: fabZ.
12) trans-Oct-2-enoyl-[acp] => Octanoyl-[acp]. Octanoyl-[acp] + NAD+ <=> trans-Oct-2-enoyl-[acp] + NADH + H+ (R04958, EC 1.3.1.9). Catalysed by enoyl-[acyl-carrier protein] reductase / trans-2-enoyl-CoA reductase (NAD+): VANGNB10_cI1573c, VANGNB10_cII0744.
13) Octanoyl-[acp] + Malonyl-[acyl-carrier protein] => 3-Oxodecanoyl-[acp]. Octanoyl-[acp] + Malonyl-[acyl-carrier protein] <=> 3-Oxodecanoyl-[acp] + CO2 + Acyl-carrier protein (R04960, EC 2.3.1.179, 2.3.1.41). Catalysed by 3-oxoacyl-[acyl-carrier-protein] synthase I: VANGNB10_cI1765, fabB; 3-oxoacyl-[acyl-carrier-protein] synthase II: fabF-1a, fabF-1b.
14) 3-Oxodecanoyl-[acp] => (3R)-3-Hydroxydecanoyl-[acyl-carrier protein]. (3R)-3-Hydroxydecanoyl-[acyl-carrier protein] + NADP+ <=> 3-Oxodecanoyl-[acp] + NADPH (R04534, EC 1.1.1.100). Catalysed by 3-oxoacyl-[acyl-carrier protein] reductase: fabG-1a, fabG-1b.
15) (3R)-3-Hydroxydecanoyl-[acyl-carrier protein] => trans-Dec-2-enoyl-[acp]. (3R)-3-Hydroxydecanoyl-[acyl-carrier protein] <=> trans-Dec-2-enoyl-[acp] + H2O (R04535, EC 4.2.1.59). Catalysed by 3-hydroxyacyl-[acyl-carrier protein] dehydratase / trans-2-decenoyl-[acyl-carrier protein] isomerase: fabA; 3-hydroxyacyl-[acyl-carrier-protein] dehydratase: fabZ.
16) trans-Dec-2-enoyl-[acp] => Decanoyl-[acp]. Decanoyl-[acp] + NAD+ <=> trans-Dec-2-enoyl-[acp] + NADH + H+ (R04961, EC 1.3.1.9). Catalysed by enoyl-[acyl-carrier protein] reductase / trans-2-enoyl-CoA reductase (NAD+): VANGNB10_cI1573c, VANGNB10_cII0744.
17) Decanoyl-[acp] + Malonyl-[acyl-carrier protein] => 3-Oxododecanoyl-[acp]. Decanoyl-[acp] + Malonyl-[acyl-carrier protein] <=> 3-Oxododecanoyl-[acp] + CO2 + Acyl-carrier protein (R04963, EC 2.3.1.179, 2.3.1.41). Catalysed by 3-oxoacyl-[acyl-carrier-protein] synthase I: VANGNB10_cI1765, fabB; 3-oxoacyl-[acyl-carrier-protein] synthase II: fabF-1a, fabF-1b.
18) 3-Oxododecanoyl-[acp] => (3R)-3-Hydroxydodecanoyl-[acyl-carrier protein]. (3R)-3-Hydroxydodecanoyl-[acyl-carrier protein] + NADP+ <=> 3-Oxododecanoyl-[acp] + NADPH + H+ (R04964, EC 1.1.1.100). Catalysed by 3-oxoacyl-[acyl-carrier protein] reductase: fabG-1a, fabG-1b.
19) (3R)-3-Hydroxydodecanoyl-[acyl-carrier protein] => trans-Dodec-2-enoyl-[acp]. (3R)-3-Hydroxydodecanoyl-[acyl-carrier protein] <=> trans-Dodec-2-enoyl-[acp] + H2O (R04965, EC 4.2.1.59). Catalysed by 3-hydroxyacyl-[acyl-carrier protein] dehydratase / trans-2-decenoyl-[acyl-carrier protein] isomerase: fabA; 3-hydroxyacyl-[acyl-carrier-protein] dehydratase: fabZ.
20) trans-Dodec-2-enoyl-[acp] => Dodecanoyl-[acyl-carrier protein]. Dodecanoyl-[acyl-carrier protein] + NAD+ <=> trans-Dodec-2-enoyl-[acp] + NADH + H+ (R04724, EC 1.3.1.9). Catalysed by enoyl-[acyl-carrier protein] reductase / trans-2-enoyl-CoA reductase (NAD+): VANGNB10_cI1573c, VANGNB10_cII0744.
21) Dodecanoyl-[acyl-carrier protein] + Malonyl-[acyl-carrier protein] => 3-Oxotetradecanoyl-[acp]. Dodecanoyl-[acyl-carrier protein] + Malonyl-[acyl-carrier protein] <=> 3-Oxotetradecanoyl-[acp] + CO2 + Acyl-carrier protein (R04726, EC 2.3.1.179, 2.3.1.41). Catalysed by 3-oxoacyl-[acyl-carrier-protein] synthase I: VANGNB10_cI1765, fabB; 3-oxoacyl-[acyl-carrier-protein] synthase II: fabF-1a, fabF-1b.
22) 3-Oxotetradecanoyl-[acp] => (3R)-3-Hydroxytetradecanoyl-[acyl-carrier protein]. (3R)-3-Hydroxytetradecanoyl-[acyl-carrier protein] + NADP+ <=> 3-Oxotetradecanoyl-[acp] + NADPH + H+ (R04566, EC 1.1.1.100). Catalysed by 3-oxoacyl-[acyl-carrier protein] reductase: fabG-1a, fabG-1b.
23) (3R)-3-Hydroxytetradecanoyl-[acyl-carrier protein] => trans-Tetradec-2-enoyl-[acp]. (3R)-3-Hydroxytetradecanoyl-[acyl-carrier protein] <=> trans-Tetradec-2-enoyl-[acp] + H2O (R04568, EC 4.2.1.59). Catalysed by 3-hydroxyacyl-[acyl-carrier protein] dehydratase / trans-2-decenoyl-[acyl-carrier protein] isomerase: fabA; 3-hydroxyacyl-[acyl-carrier-protein] dehydratase: fabZ.
24) trans-Tetradec-2-enoyl-[acp] => Tetradecanoyl-[acp]. Tetradecanoyl-[acp] + NAD+ <=> trans-Tetradec-2-enoyl-[acp] + NADH + H+ (R04966, EC 1.3.1.9). Catalysed by enoyl-[acyl-carrier protein] reductase / trans-2-enoyl-CoA reductase (NAD+): VANGNB10_cI1573c, VANGNB10_cII0744.
25) Tetradecanoyl-[acp] + Malonyl-[acyl-carrier protein] => 3-Oxohexadecanoyl-[acp]. Tetradecanoyl-[acp] + Malonyl-[acyl-carrier protein] <=> 3-Oxohexadecanoyl-[acp] + CO2 + Acyl-carrier protein (R04968, EC 2.3.1.179, 2.3.1.41). Catalysed by 3-oxoacyl-[acyl-carrier-protein] synthase I: VANGNB10_cI1765, fabB; 3-oxoacyl-[acyl-carrier-protein] synthase II: fabF-1a, fabF-1b.
26) 3-Oxohexadecanoyl-[acp] => (3R)-3-Hydroxypalmitoyl-[acyl-carrier protein]. (3R)-3-Hydroxypalmitoyl-[acyl-carrier protein] + NADP+ <=> 3-Oxohexadecanoyl-[acp] + NADPH + H+ (R04543, EC 1.1.1.100). Catalysed by 3-oxoacyl-[acyl-carrier protein] reductase: fabG-1a, fabG-1b.
27) (3R)-3-Hydroxypalmitoyl-[acyl-carrier protein] => trans-Hexadec-2-enoyl-[acp]. (3R)-3-Hydroxypalmitoyl-[acyl-carrier protein] <=> trans-Hexadec-2-enoyl-[acp] + H2O (R04544, EC 4.2.1.59). Catalysed by 3-hydroxyacyl-[acyl-carrier protein] dehydratase / trans-2-decenoyl-[acyl-carrier protein] isomerase: fabA; 3-hydroxyacyl-[acyl-carrier-protein] dehydratase: fabZ.
28) trans-Hexadec-2-enoyl-[acp] => Hexadecanoyl-[acp]. Hexadecanoyl-[acp] + NAD+ <=> trans-Hexadec-2-enoyl-[acp] + NADH + H+ (R04969, EC 1.3.1.9). Catalysed by enoyl-[acyl-carrier protein] reductase / trans-2-enoyl-CoA reductase (NAD+): VANGNB10_cI1573c, VANGNB10_cII0744.

[beta-Oxidation (module M00087, complete in this genome)]
1) Palmitoyl-CoA => trans-Hexadec-2-enoyl-CoA. Palmitoyl-CoA + FAD <=> trans-Hexadec-2-enoyl-CoA + FADH2 (R01279, EC 1.3.99.-). Catalysed by acyl-CoA dehydrogenase: VANGNB10_cI1574c, fadE (VANGNB10_cI2018).
2) trans-Hexadec-2-enoyl-CoA <=> (S)-3-Hydroxyhexadecanoyl-CoA. (S)-3-Hydroxyhexadecanoyl-CoA <=> trans-Hexadec-2-enoyl-CoA + H2O (R04738, EC 4.2.1.17). Catalysed by 3-hydroxyacyl-CoA dehydrogenase / enoyl-CoA hydratase / 3-hydroxybutyryl-CoA epimerase: fadJ (VANGNB10_cI0923); 3-hydroxyacyl-CoA dehydrogenase / enoyl-CoA hydratase / 3-hydroxybutyryl-CoA epimerase / enoyl-CoA isomerase: fadB (VANGNB10_cI2694).
3) (S)-3-Hydroxyhexadecanoyl-CoA <=> 3-Oxopalmitoyl-CoA. (S)-3-Hydroxyhexadecanoyl-CoA + NAD+ <=> 3-Oxopalmitoyl-CoA + NADH + H+ (R04737, EC 1.1.1.35). Catalysed by 3-hydroxyacyl-CoA dehydrogenase / enoyl-CoA hydratase / 3-hydroxybutyryl-CoA epimerase: fadJ; 3-hydroxyacyl-CoA dehydrogenase / enoyl-CoA hydratase / 3-hydroxybutyryl-CoA epimerase / enoyl-CoA isomerase: fadB.
4) 3-Oxopalmitoyl-CoA <=> Tetradecanoyl-CoA + Acetyl-CoA. Tetradecanoyl-CoA + Acetyl-CoA <=> CoA + 3-Oxopalmitoyl-CoA (R03991, EC 2.3.1.16). Catalysed by acetyl-CoA acyltransferase: fadI (VANGNB10_cI0922), fadA (VANGNB10_cI2695).
5) Tetradecanoyl-CoA => trans-Tetradec-2-enoyl-CoA. Tetradecanoyl-CoA + FAD <=> trans-Tetradec-2-enoyl-CoA + FADH2 (R03990, EC 1.3.99.-). Catalysed by acyl-CoA dehydrogenase: VANGNB10_cI1574c, fadE.
6) trans-Tetradec-2-enoyl-CoA <=> (S)-3-Hydroxytetradecanoyl-CoA. (S)-3-Hydroxytetradecanoyl-CoA <=> trans-Tetradec-2-enoyl-CoA + H2O (R04740, EC 4.2.1.17). Catalysed by 3-hydroxyacyl-CoA dehydrogenase / enoyl-CoA hydratase / 3-hydroxybutyryl-CoA epimerase: fadJ; 3-hydroxyacyl-CoA dehydrogenase / enoyl-CoA hydratase / 3-hydroxybutyryl-CoA epimerase / enoyl-CoA isomerase: fadB.
7) (S)-3-Hydroxytetradecanoyl-CoA <=> 3-Oxotetradecanoyl-CoA. (S)-3-Hydroxytetradecanoyl-CoA + NAD+ <=> 3-Oxotetradecanoyl-CoA + NADH (R04739, EC 1.1.1.35). Catalysed by 3-hydroxyacyl-CoA dehydrogenase / enoyl-CoA hydratase / 3-hydroxybutyryl-CoA epimerase: fadJ; 3-hydroxyacyl-CoA dehydrogenase / enoyl-CoA hydratase / 3-hydroxybutyryl-CoA epimerase / enoyl-CoA isomerase: fadB.
8) 3-Oxotetradecanoyl-CoA <=> Lauroyl-CoA + Acetyl-CoA. Lauroyl-CoA + Acetyl-CoA <=> CoA + 3-Oxotetradecanoyl-CoA (R03858, EC 2.3.1.16). Catalysed by acetyl-CoA acyltransferase: fadI, fadA.
9) Lauroyl-CoA => 2-trans-Dodecenoyl-CoA. Lauroyl-CoA + FAD <=> 2-trans-Dodecenoyl-CoA + FADH2 (R03857, EC 1.3.99.-). Catalysed by acyl-CoA dehydrogenase: VANGNB10_cI1574c, fadE.
10) 2-trans-Dodecenoyl-CoA <=> (S)-3-Hydroxydodecanoyl-CoA. (S)-3-Hydroxydodecanoyl-CoA <=> 2-trans-Dodecenoyl-CoA + H2O (R04170, EC 4.2.1.17). Catalysed by 3-hydroxyacyl-CoA dehydrogenase / enoyl-CoA hydratase / 3-hydroxybutyryl-CoA epimerase: fadJ; 3-hydroxyacyl-CoA dehydrogenase / enoyl-CoA hydratase / 3-hydroxybutyryl-CoA epimerase / enoyl-CoA isomerase: fadB.
11) (S)-3-Hydroxydodecanoyl-CoA <=> 3-Oxododecanoyl-CoA. (S)-3-Hydroxydodecanoyl-CoA + NAD+ <=> 3-Oxododecanoyl-CoA + NADH + H+ (R04741, EC 1.1.1.35). Catalysed by 3-hydroxyacyl-CoA dehydrogenase / enoyl-CoA hydratase / 3-hydroxybutyryl-CoA epimerase: fadJ; 3-hydroxyacyl-CoA dehydrogenase / enoyl-CoA hydratase / 3-hydroxybutyryl-CoA epimerase / enoyl-CoA isomerase: fadB.
12) 3-Oxododecanoyl-CoA <=> Decanoyl-CoA + Acetyl-CoA. Decanoyl-CoA + Acetyl-CoA <=> CoA + 3-Oxododecanoyl-CoA (R04742, EC 2.3.1.16). Catalysed by acetyl-CoA acyltransferase: fadI, fadA.
13) Decanoyl-CoA => trans-Dec-2-enoyl-CoA. Decanoyl-CoA + FAD <=> trans-Dec-2-enoyl-CoA + FADH2 (R04754, EC 1.3.99.-). Catalysed by acyl-CoA dehydrogenase: VANGNB10_cI1574c, fadE.
14) trans-Dec-2-enoyl-CoA <=> (S)-Hydroxydecanoyl-CoA. (S)-Hydroxydecanoyl-CoA <=> trans-Dec-2-enoyl-CoA + H2O (R04744, EC 4.2.1.17). Catalysed by 3-hydroxyacyl-CoA dehydrogenase / enoyl-CoA hydratase / 3-hydroxybutyryl-CoA epimerase: fadJ; 3-hydroxyacyl-CoA dehydrogenase / enoyl-CoA hydratase / 3-hydroxybutyryl-CoA epimerase / enoyl-CoA isomerase: fadB.
15) (S)-Hydroxydecanoyl-CoA <=> 3-Oxodecanoyl-CoA. Reaction R04743. No gene is listed for this step.
16) 3-Oxodecanoyl-CoA <=> Octanoyl-CoA + Acetyl-CoA. Octanoyl-CoA + Acetyl-CoA <=> CoA + 3-Oxodecanoyl-CoA (R03778, EC 2.3.1.16). Catalysed by acetyl-CoA acyltransferase: fadI, fadA.
17) Octanoyl-CoA => trans-Oct-2-enoyl-CoA. Octanoyl-CoA + FAD <=> trans-Oct-2-enoyl-CoA + FADH2 (R03777, EC 1.3.99.-). Catalysed by acyl-CoA dehydrogenase: VANGNB10_cI1574c, fadE.
18) trans-Oct-2-enoyl-CoA <=> (S)-3-Hydroxyoctanoyl-CoA. (S)-3-Hydroxyoctanoyl-CoA <=> trans-Oct-2-enoyl-CoA + H2O (R04746, EC 4.2.1.17). Catalysed by 3-hydroxyacyl-CoA dehydrogenase / enoyl-CoA hydratase / 3-hydroxybutyryl-CoA epimerase: fadJ; 3-hydroxyacyl-CoA dehydrogenase / enoyl-CoA hydratase / 3-hydroxybutyryl-CoA epimerase / enoyl-CoA isomerase: fadB.
19) (S)-3-Hydroxyoctanoyl-CoA <=> 3-Oxooctanoyl-CoA. (S)-3-Hydroxyoctanoyl-CoA + NAD+ <=> 3-Oxooctanoyl-CoA + NADH + H+ (R04745, EC 1.1.1.35). Catalysed by 3-hydroxyacyl-CoA dehydrogenase / enoyl-CoA hydratase / 3-hydroxybutyryl-CoA epimerase: fadJ; 3-hydroxyacyl-CoA dehydrogenase / enoyl-CoA hydratase / 3-hydroxybutyryl-CoA epimerase / enoyl-CoA isomerase: fadB.
20) 3-Oxooctanoyl-CoA <=> Hexanoyl-CoA + Acetyl-CoA. Hexanoyl-CoA + Acetyl-CoA <=> CoA + 3-Oxooctanoyl-CoA (R04747, EC 2.3.1.16). Catalysed by acetyl-CoA acyltransferase: fadI, fadA.
21) Hexanoyl-CoA => trans-Hex-2-enoyl-CoA. Hexanoyl-CoA + FAD <=> trans-Hex-2-enoyl-CoA + FADH2 (R04751, EC 1.3.99.-). Catalysed by acyl-CoA dehydrogenase: VANGNB10_cI1574c, fadE.
22) trans-Hex-2-enoyl-CoA <=> (S)-Hydroxyhexanoyl-CoA. (S)-Hydroxyhexanoyl-CoA <=> trans-Hex-2-enoyl-CoA + H2O (R04749, EC 4.2.1.17). Catalysed by 3-hydroxyacyl-CoA dehydrogenase / enoyl-CoA hydratase / 3-hydroxybutyryl-CoA epimerase: fadJ; 3-hydroxyacyl-CoA dehydrogenase / enoyl-CoA hydratase / 3-hydroxybutyryl-CoA epimerase / enoyl-CoA isomerase: fadB.
23) (S)-Hydroxyhexanoyl-CoA <=> 3-Oxohexanoyl-CoA. (S)-Hydroxyhexanoyl-CoA + NAD+ <=> 3-Oxohexanoyl-CoA + NADH + H+ (R04748, EC 1.1.1.35). Catalysed by 3-hydroxyacyl-CoA dehydrogenase / enoyl-CoA hydratase / 3-hydroxybutyryl-CoA epimerase: fadJ; 3-hydroxyacyl-CoA dehydrogenase / enoyl-CoA hydratase / 3-hydroxybutyryl-CoA epimerase / enoyl-CoA isomerase: fadB.
24) 3-Oxohexanoyl-CoA <=> Butanoyl-CoA + Acetyl-CoA. Acetyl-CoA + Butanoyl-CoA <=> CoA + 3-Oxohexanoyl-CoA (R01177, EC 2.3.1.16). Catalysed by acetyl-CoA acyltransferase: fadI, fadA.
25) Butanoyl-CoA <=> Crotonoyl-CoA. Butanoyl-CoA + FAD <=> FADH2 + Crotonoyl-CoA (R01175, EC 1.3.99.-). Catalysed by acyl-CoA dehydrogenase: VANGNB10_cI1574c, fadE.
26) Crotonoyl-CoA <=> (S)-3-Hydroxybutanoyl-CoA. (S)-3-Hydroxybutanoyl-CoA <=> Crotonoyl-CoA + H2O (R03026, EC 4.2.1.17). Catalysed by 3-hydroxyacyl-CoA dehydrogenase / enoyl-CoA hydratase / 3-hydroxybutyryl-CoA epimerase: fadJ; 3-hydroxyacyl-CoA dehydrogenase / enoyl-CoA hydratase / 3-hydroxybutyryl-CoA epimerase / enoyl-CoA isomerase: fadB.
27) (S)-3-Hydroxybutanoyl-CoA <=> Acetoacetyl-CoA. (S)-3-Hydroxybutanoyl-CoA + NAD+ <=> Acetoacetyl-CoA + NADH + H+ (R01975, EC 1.1.1.35). Catalysed by 3-hydroxyacyl-CoA dehydrogenase / enoyl-CoA hydratase / 3-hydroxybutyryl-CoA epimerase: fadJ; 3-hydroxyacyl-CoA dehydrogenase / enoyl-CoA hydratase / 3-hydroxybutyryl-CoA epimerase / enoyl-CoA isomerase: fadB.
28) Acetoacetyl-CoA <=> Acetyl-CoA. 2 Acetyl-CoA <=> CoA + Acetoacetyl-CoA (R00238, EC 2.3.1.16). Catalysed by acetyl-CoA acyltransferase: fadI, fadA.

[Fatty acid biosynthesis, initiation (module M00082, complete in this genome)]
1) Acetyl-CoA => Malonyl-CoA. ATP + Acetyl-CoA + HCO3- <=> ADP + Orthophosphate + Malonyl-CoA (R00742, EC 6.4.1.2). Catalysed by acetyl-CoA carboxylase, biotin carboxylase subunit: accC (VANGNB10_cI2466); acetyl-CoA carboxylase carboxyl transferase subunit alpha: accA (VANGNB10_cI2031c); acetyl-CoA carboxylase carboxyl transferase subunit beta: accD1 (VANGNB10_cI0871); acetyl-CoA carboxylase biotin carboxyl carrier protein: accB (VANGNB10_cI2465).
2) Malonyl-CoA => Malonyl-[acyl-carrier protein]. Malonyl-CoA + Acyl-carrier protein <=> CoA + Malonyl-[acyl-carrier protein] (R01626, EC 2.3.1.39). Catalysed by [acyl-carrier-protein] S-malonyltransferase: fabD (VANGNB10_cI1835c).
3) From the substrate of step 1: Acetyl-CoA => Acetyl-[acyl-carrier protein]. Reaction R01624. No gene is listed for this step.
4) Acetyl-[acyl-carrier protein] + Malonyl-[acyl-carrier protein] => Acetoacetyl-[acp]. Reaction R04355 (VANGNB10_cI1765, fabB, fabF-1a, fabF-1b), as in step 1 of module M00083.
  Alternative to steps 3-4: Acetyl-CoA + Malonyl-[acyl-carrier protein] => Acetoacetyl-[acp]. Acetyl-CoA + Malonyl-[acyl-carrier protein] <=> Acetoacetyl-[acp] + CoA + CO2 (R10707, EC 2.3.1.180). Catalysed by 3-oxoacyl-[acyl-carrier-protein] synthase III: fabH1 (VANGNB10_cI1836c), fabH2 (VANGNB10_cII0711c).

[Further reactions]
  Hexadecanoic acid => Palmitoyl-CoA. ATP + Hexadecanoic acid + CoA <=> AMP + Palmitoyl-CoA + Diphosphate (R01280, EC 6.2.1.3). Catalysed by long-chain-fatty-acid---CoA ligase: fadD (VANGNB10_cI0949), VANGNB10_cI1790c, VANGNB10_cI2119, VANGNB10_cI2243c.
  Hexadecanoyl-[acp] => 3-Oxostearoyl-[acp]. Hexadecanoyl-[acp] + Malonyl-[acyl-carrier protein] <=> 3-Oxostearoyl-[acp] + Acyl-carrier protein + CO2 (R07762, EC 2.3.1.179, 2.3.1.41). Catalysed by 3-oxoacyl-[acyl-carrier-protein] synthase I: VANGNB10_cI1765, fabB; 3-oxoacyl-[acyl-carrier-protein] synthase II: fabF-1a, fabF-1b.
  3-Oxostearoyl-[acp] => (3R)-3-Hydroxyoctadecanoyl-[acyl-carrier protein]. 3-Oxostearoyl-[acp] + NADPH + H+ <=> (3R)-3-Hydroxyoctadecanoyl-[acyl-carrier protein] + NADP+ (R07763, EC 1.1.1.100). Catalysed by 3-oxoacyl-[acyl-carrier protein] reductase: fabG-1a, fabG-1b.
  (3R)-3-Hydroxyoctadecanoyl-[acyl-carrier protein] => (2E)-Octadecenoyl-[acp]. (3R)-3-Hydroxyoctadecanoyl-[acyl-carrier protein] <=> (2E)-Octadecenoyl-[acp] + H2O (R07764, EC 2.3.1.-, 4.2.1.-). Catalysed by 3-hydroxyacyl-[acyl-carrier-protein] dehydratase: fabZ.
  Links Stearoyl-CoA and Oleoyl-CoA. Stearoyl-CoA + 2 Ferrocytochrome b5 + Oxygen + 2 H+ <=> Oleoyl-CoA + 2 Ferricytochrome b5 + 2 H2O (R02222, EC 1.14.19.1). Catalysed by stearoyl-CoA desaturase (Delta-9 desaturase): VANGNB10_cII0315c.

[Modules complete in this genome]
  beta-Oxidation, acyl-CoA synthesis (M00086)
  Fatty acid biosynthesis, initiation (M00082)
  Fatty acid biosynthesis, elongation (M00083)
  beta-Oxidation (M00087)
